One subsystem of 1260223.3 (emmamglass/Bacterial_Pathogens_GENRE_Database), a genome-scale metabolic model of Chlamydia trachomatis IU888: 3 reactions and 4 genes.
The model file names no subsystems; reactions are grouped by the subsystem or pathway that their identifiers have in BiGG, VMH, KEGG or MetaCyc, so a group may be only a fragment of its pathway.
Identifiers like cthi:THC_1368 are KEGG genes, often of other species, which seem to stand in for this genome's matching genes.

1. Glyoxalase Ii, EC 3.1.2.6
   (R)-S-Lactoylglutathione + H2O <=> GSH + D-Lactate + H+  (cytosol)
   Genes: cthi:THC_1368 or bfx:BC359_10275

2. D-Lactate Dehydrogenase, EC 1.1.1.28
   NAD + D-Lactate <=> NADH + Pyruvate + H+  (cytosol)
   Genes: mkn:MKAN_03965

3. NTP:pyruvate O2-phosphotransferase, EC 2.7.1.40
   NTP + Pyruvate <=> NDP + Phosphoenolpyruvate + H+  (cytosol)
   Genes: ctrd:SOTOND1_00350

Subsystem: Pyruvate metabolism